Purine metabolism (AlexandruMihai18/Cellular-Signaling-Benchmark): genome-scale metabolic model of an organism or community that the file does not name
File ko00230.xml in the GitHub repository AlexandruMihai18/Cellular-Signaling-Benchmark.
Model of “Purine metabolism”
KGML comment: “Creation date: Dec 6, 2024 11:47:21 +0900 (GMT+9)” KGML version was: 0.72
This model has been automatically generated by KEGGtranslatorV2.5 (KEGGtranslator: visualizing and converting the KEGG PATHWAY database to various formats. Wrzodek C, Dräger A, Zell A. Bioinformatics. 2011, 27:2314-2315) using information coming from the KEGG PATHWAY Database ( original pathway).

The model has 135 reactions, 218 metabolites and 0 genes. Metabolites by compartment: purine metabolism 218.
The model file names no subsystems; reactions are grouped by the subsystem or pathway that their identifiers have in BiGG, VMH, KEGG or MetaCyc, so a group may be only a fragment of its pathway.

Subsystems (reactions, genes):
- Purine metabolism: 117, 0
- Reactions with no subsystem: 15, 0
- Pentose phosphate pathway: 2, 0
- superpathway of purine nucleotides de novo biosynthesis II: 1, 0